superpathway of C28 brassinosteroid biosynthesis in an organism or community that the file does not name
Subsystem of Soybean_GSMM (LucianaMartins26/DielModels), a genome-scale metabolic model of an organism or community that the file does not name. It holds 6 reactions and 9 genes.
The model file names no subsystems; reactions are grouped by the subsystem or pathway that their identifiers have in BiGG, VMH, KEGG or MetaCyc, so a group may be only a fragment of its pathway.

reaction | equation | compartment | EC | gene rule | PMID
RXN-11537 | teasterone + NADPH + oxygen + H+ -> 7-oxateasterone + NADP+ + H2O | cytosol | - | GN7V-59427 or GN7V-49162 or GN7V-43117 or GN7V-42250 | -
R08842 | 7-oxateasterone -> 7-oxatyphasterol | cytosol | - | - | -
6-Deoxotyphasterol:brassinosteroid C6-oxidase | 6-deoxotyphasterol + oxygen -> typhasterol + H2O | cytosol | - | GN7V-42250 or GN7V-43117 or GN7V-49162 or GN7V-59427 | -
RXN-11538 | typhasterol + NADPH + oxygen + H+ -> 7-oxatyphasterol + NADP+ + H2O | cytosol | - | GN7V-59427 or GN7V-49162 or GN7V-43117 or GN7V-42250 | -
6-Oxocampestanol,NADPH:brassinosteroid C22alpha-hydroxylase | 6-oxocampestanol + NADPH + oxygen + H+ -> cathasterone + NADP+ + H2O | cytosol | - | GN7V-44370 or GN7V-53160 or GN7V-61889 or GN7V-61720 or GN7V-60982 | -
RXN-720 | castasterone + NADPH + oxygen + H+ -> brassinolide + NADP+ + H2O | cytosol | - | GN7V-42250 or GN7V-43117 or GN7V-49162 or GN7V-59427 | -